L-threonine degradation III (to methylglyoxal) in Phenylobacterium zucineum
Subsystem of Phenylobacterium-zucineum (paromita98/RECONSTRUCTION-OF-GENOME-SCALE-METABOLIC-MODEL), a genome-scale metabolic model of Phenylobacterium zucineum. It holds 5 reactions.

1. L-Threonine:NAD+ oxidoreductase (rxn01068_c0), EC 1.1.1.103
   NAD + L-Threonine → H+ + NADH + L-2-Amino-acetoacetate  (cytosol)

2. Tyramine:oxygen oxidoreductase(deaminating)(flavin-containing) (rxn01715_c0), EC 1.4.3.4, 1.4.3.9
   H2O + O2 + Tyramine → H2O2 + NH3 + 4-Hydroxyphenylacetaldehyde  (cytosol)

3. Aminoacetone:oxygen oxidoreductase(deaminating)(flavin-containing) (rxn01833_c0), EC 1.4.3.4, 1.4.3.9
   H2O + O2 + Aminoacetone → H2O2 + NH3 + 2-Oxopropanal  (cytosol)

4. Phenethylamine:oxygen oxidoreductase (deaminating) (rxn01903_c0), EC 1.4.3.4, 1.4.3.9
   H2O + O2 + Phenethylamine → H2O2 + NH3 + alpha-Tolualdehyde  (cytosol)

5. 4-(2-Aminoethyl)-1,2-benzenediol:oxygen oxidoreductase(deaminating)(flavin-containing) (rxn02993_c0), EC 1.4.3.4, 1.4.3.9
   H2O + O2 + Dopamine → H2O2 + NH3 + Protocatechuatealdehyde  (cytosol)